Fatty acid metabolism - Chrysoperla carnea
KEGG pathway ccrn01212
Organism: Chrysoperla carnea (Eukaryotes > Animals > Insects > other Insecta)
Genes are placed on KEGG's reference pathway by orthology. The organism may not use every step.
Class: Pathway map

Fatty acid biosynthesis, elongation (module M00083, complete in this genome)
(1) Acetyl-[acyl-carrier protein] + Malonyl-[acyl-carrier protein] => Acetoacetyl-[acp]. Acetyl-[acyl-carrier protein] + Malonyl-[acyl-carrier protein] <=> Acetoacetyl-[acp] + CO2 + Acyl-carrier protein (R04355, EC 2.3.1.179, 2.3.1.85). Catalysed by fatty acid synthase, animal type: 123295028, 123295035, 123296795, FASN1 (123298383), 123301223, FASN3 (123301835), 123301836, 123301837, 123301838; 3-oxoacyl-[acyl-carrier-protein] synthase II: 123296895.
(2) Acetoacetyl-[acp] => (3R)-3-Hydroxybutanoyl-[acyl-carrier protein]. (3R)-3-Hydroxybutanoyl-[acyl-carrier protein] + NADP+ <=> Acetoacetyl-[acp] + NADPH + H+ (R04533, EC 2.3.1.85). Catalysed by fatty acid synthase, animal type: 123295028, 123295035, 123296795, FASN1, 123301223, FASN3, 123301836, 123301837, 123301838.
(3) (3R)-3-Hydroxybutanoyl-[acyl-carrier protein] => But-2-enoyl-[acyl-carrier protein]. (3R)-3-Hydroxybutanoyl-[acyl-carrier protein] <=> But-2-enoyl-[acyl-carrier protein] + H2O (R04428, EC 2.3.1.85). Catalysed by fatty acid synthase, animal type: 123295028, 123295035, 123296795, FASN1, 123301223, FASN3, 123301836, 123301837, 123301838.
(4) But-2-enoyl-[acyl-carrier protein] => Butyryl-[acp]. Butyryl-[acp] + NADP+ <=> But-2-enoyl-[acyl-carrier protein] + NADPH + H+ (R04430, EC 2.3.1.85, 1.3.1.-). Catalysed by fatty acid synthase, animal type: 123295028, 123295035, 123296795, FASN1, 123301223, FASN3, 123301836, 123301837, 123301838; mitochondrial enoyl-[acyl-carrier protein] reductase / trans-2-enoyl-CoA reductase: 123300226.
(5) Butyryl-[acp] + Malonyl-[acyl-carrier protein] => 3-Oxohexanoyl-[acp]. Butyryl-[acp] + Malonyl-[acyl-carrier protein] <=> 3-Oxohexanoyl-[acp] + CO2 + Acyl-carrier protein (R04952, EC 2.3.1.179, 2.3.1.85). Catalysed by fatty acid synthase, animal type: 123295028, 123295035, 123296795, FASN1, 123301223, FASN3, 123301836, 123301837, 123301838; 3-oxoacyl-[acyl-carrier-protein] synthase II: 123296895.
(6) 3-Oxohexanoyl-[acp] => (3R)-3-Hydroxyhexanoyl-[acyl-carrier protein]. (3R)-3-Hydroxyhexanoyl-[acyl-carrier protein] + NADP+ <=> 3-Oxohexanoyl-[acp] + NADPH + H+ (R04953, EC 2.3.1.85). Catalysed by fatty acid synthase, animal type: 123295028, 123295035, 123296795, FASN1, 123301223, FASN3, 123301836, 123301837, 123301838.
(7) (3R)-3-Hydroxyhexanoyl-[acyl-carrier protein] => trans-Hex-2-enoyl-[acp]. (3R)-3-Hydroxyhexanoyl-[acyl-carrier protein] <=> trans-Hex-2-enoyl-[acp] + H2O (R04954, EC 2.3.1.85). Catalysed by fatty acid synthase, animal type: 123295028, 123295035, 123296795, FASN1, 123301223, FASN3, 123301836, 123301837, 123301838.
(8) trans-Hex-2-enoyl-[acp] => Hexanoyl-[acp]. Hexanoyl-[acp] + NADP+ <=> trans-Hex-2-enoyl-[acp] + NADPH + H+ (R04956, EC 2.3.1.85, 1.3.1.-). Catalysed by fatty acid synthase, animal type: 123295028, 123295035, 123296795, FASN1, 123301223, FASN3, 123301836, 123301837, 123301838; mitochondrial enoyl-[acyl-carrier protein] reductase / trans-2-enoyl-CoA reductase: 123300226.
(9) Hexanoyl-[acp] + Malonyl-[acyl-carrier protein] => 3-Oxooctanoyl-[acp]. Hexanoyl-[acp] + Malonyl-[acyl-carrier protein] <=> 3-Oxooctanoyl-[acp] + CO2 + Acyl-carrier protein (R04957, EC 2.3.1.179, 2.3.1.85). Catalysed by fatty acid synthase, animal type: 123295028, 123295035, 123296795, FASN1, 123301223, FASN3, 123301836, 123301837, 123301838; 3-oxoacyl-[acyl-carrier-protein] synthase II: 123296895.
(10) 3-Oxooctanoyl-[acp] => (3R)-3-Hydroxyoctanoyl-[acyl-carrier protein]. (3R)-3-Hydroxyoctanoyl-[acyl-carrier protein] + NADP+ <=> 3-Oxooctanoyl-[acp] + NADPH + H+ (R04536, EC 2.3.1.85). Catalysed by fatty acid synthase, animal type: 123295028, 123295035, 123296795, FASN1, 123301223, FASN3, 123301836, 123301837, 123301838.
(11) (3R)-3-Hydroxyoctanoyl-[acyl-carrier protein] => trans-Oct-2-enoyl-[acp]. (3R)-3-Hydroxyoctanoyl-[acyl-carrier protein] <=> trans-Oct-2-enoyl-[acp] + H2O (R04537, EC 2.3.1.85). Catalysed by fatty acid synthase, animal type: 123295028, 123295035, 123296795, FASN1, 123301223, FASN3, 123301836, 123301837, 123301838.
(12) trans-Oct-2-enoyl-[acp] => Octanoyl-[acp]. Octanoyl-[acp] + NADP+ <=> trans-Oct-2-enoyl-[acp] + NADPH + H+ (R04959, EC 2.3.1.85, 1.3.1.-). Catalysed by fatty acid synthase, animal type: 123295028, 123295035, 123296795, FASN1, 123301223, FASN3, 123301836, 123301837, 123301838; mitochondrial enoyl-[acyl-carrier protein] reductase / trans-2-enoyl-CoA reductase: 123300226.
(13) Octanoyl-[acp] + Malonyl-[acyl-carrier protein] => 3-Oxodecanoyl-[acp]. Octanoyl-[acp] + Malonyl-[acyl-carrier protein] <=> 3-Oxodecanoyl-[acp] + CO2 + Acyl-carrier protein (R04960, EC 2.3.1.179, 2.3.1.85). Catalysed by fatty acid synthase, animal type: 123295028, 123295035, 123296795, FASN1, 123301223, FASN3, 123301836, 123301837, 123301838; 3-oxoacyl-[acyl-carrier-protein] synthase II: 123296895.
(14) 3-Oxodecanoyl-[acp] => (3R)-3-Hydroxydecanoyl-[acyl-carrier protein]. (3R)-3-Hydroxydecanoyl-[acyl-carrier protein] + NADP+ <=> 3-Oxodecanoyl-[acp] + NADPH (R04534, EC 2.3.1.85). Catalysed by fatty acid synthase, animal type: 123295028, 123295035, 123296795, FASN1, 123301223, FASN3, 123301836, 123301837, 123301838.
(15) (3R)-3-Hydroxydecanoyl-[acyl-carrier protein] => trans-Dec-2-enoyl-[acp]. (3R)-3-Hydroxydecanoyl-[acyl-carrier protein] <=> trans-Dec-2-enoyl-[acp] + H2O (R04535, EC 2.3.1.85). Catalysed by fatty acid synthase, animal type: 123295028, 123295035, 123296795, FASN1, 123301223, FASN3, 123301836, 123301837, 123301838.
(16) trans-Dec-2-enoyl-[acp] => Decanoyl-[acp]. Decanoyl-[acp] + NADP+ <=> trans-Dec-2-enoyl-[acp] + NADPH + H+ (R04962, EC 2.3.1.85, 1.3.1.-). Catalysed by fatty acid synthase, animal type: 123295028, 123295035, 123296795, FASN1, 123301223, FASN3, 123301836, 123301837, 123301838; mitochondrial enoyl-[acyl-carrier protein] reductase / trans-2-enoyl-CoA reductase: 123300226.
(17) Decanoyl-[acp] + Malonyl-[acyl-carrier protein] => 3-Oxododecanoyl-[acp]. Decanoyl-[acp] + Malonyl-[acyl-carrier protein] <=> 3-Oxododecanoyl-[acp] + CO2 + Acyl-carrier protein (R04963, EC 2.3.1.179, 2.3.1.85). Catalysed by fatty acid synthase, animal type: 123295028, 123295035, 123296795, FASN1, 123301223, FASN3, 123301836, 123301837, 123301838; 3-oxoacyl-[acyl-carrier-protein] synthase II: 123296895.
(18) 3-Oxododecanoyl-[acp] => (3R)-3-Hydroxydodecanoyl-[acyl-carrier protein]. (3R)-3-Hydroxydodecanoyl-[acyl-carrier protein] + NADP+ <=> 3-Oxododecanoyl-[acp] + NADPH + H+ (R04964, EC 2.3.1.85). Catalysed by fatty acid synthase, animal type: 123295028, 123295035, 123296795, FASN1, 123301223, FASN3, 123301836, 123301837, 123301838.
(19) (3R)-3-Hydroxydodecanoyl-[acyl-carrier protein] => trans-Dodec-2-enoyl-[acp]. (3R)-3-Hydroxydodecanoyl-[acyl-carrier protein] <=> trans-Dodec-2-enoyl-[acp] + H2O (R04965, EC 2.3.1.85). Catalysed by fatty acid synthase, animal type: 123295028, 123295035, 123296795, FASN1, 123301223, FASN3, 123301836, 123301837, 123301838.
(20) trans-Dodec-2-enoyl-[acp] => Dodecanoyl-[acyl-carrier protein]. Dodecanoyl-[acyl-carrier protein] + NADP+ <=> trans-Dodec-2-enoyl-[acp] + NADPH + H+ (R04725, EC 2.3.1.85, 1.3.1.-). Catalysed by fatty acid synthase, animal type: 123295028, 123295035, 123296795, FASN1, 123301223, FASN3, 123301836, 123301837, 123301838; mitochondrial enoyl-[acyl-carrier protein] reductase / trans-2-enoyl-CoA reductase: 123300226.
(21) Dodecanoyl-[acyl-carrier protein] + Malonyl-[acyl-carrier protein] => 3-Oxotetradecanoyl-[acp]. Dodecanoyl-[acyl-carrier protein] + Malonyl-[acyl-carrier protein] <=> 3-Oxotetradecanoyl-[acp] + CO2 + Acyl-carrier protein (R04726, EC 2.3.1.179, 2.3.1.85). Catalysed by fatty acid synthase, animal type: 123295028, 123295035, 123296795, FASN1, 123301223, FASN3, 123301836, 123301837, 123301838; 3-oxoacyl-[acyl-carrier-protein] synthase II: 123296895.
(22) 3-Oxotetradecanoyl-[acp] => (3R)-3-Hydroxytetradecanoyl-[acyl-carrier protein]. (3R)-3-Hydroxytetradecanoyl-[acyl-carrier protein] + NADP+ <=> 3-Oxotetradecanoyl-[acp] + NADPH + H+ (R04566, EC 2.3.1.85). Catalysed by fatty acid synthase, animal type: 123295028, 123295035, 123296795, FASN1, 123301223, FASN3, 123301836, 123301837, 123301838.
(23) (3R)-3-Hydroxytetradecanoyl-[acyl-carrier protein] => trans-Tetradec-2-enoyl-[acp]. (3R)-3-Hydroxytetradecanoyl-[acyl-carrier protein] <=> trans-Tetradec-2-enoyl-[acp] + H2O (R04568, EC 2.3.1.85). Catalysed by fatty acid synthase, animal type: 123295028, 123295035, 123296795, FASN1, 123301223, FASN3, 123301836, 123301837, 123301838.
(24) trans-Tetradec-2-enoyl-[acp] => Tetradecanoyl-[acp]. Tetradecanoyl-[acp] + NADP+ <=> trans-Tetradec-2-enoyl-[acp] + NADPH + H+ (R04967, EC 2.3.1.85, 1.3.1.-). Catalysed by fatty acid synthase, animal type: 123295028, 123295035, 123296795, FASN1, 123301223, FASN3, 123301836, 123301837, 123301838; mitochondrial enoyl-[acyl-carrier protein] reductase / trans-2-enoyl-CoA reductase: 123300226.
(25) Tetradecanoyl-[acp] + Malonyl-[acyl-carrier protein] => 3-Oxohexadecanoyl-[acp]. Tetradecanoyl-[acp] + Malonyl-[acyl-carrier protein] <=> 3-Oxohexadecanoyl-[acp] + CO2 + Acyl-carrier protein (R04968, EC 2.3.1.179, 2.3.1.85). Catalysed by fatty acid synthase, animal type: 123295028, 123295035, 123296795, FASN1, 123301223, FASN3, 123301836, 123301837, 123301838; 3-oxoacyl-[acyl-carrier-protein] synthase II: 123296895.
(26) 3-Oxohexadecanoyl-[acp] => (3R)-3-Hydroxypalmitoyl-[acyl-carrier protein]. (3R)-3-Hydroxypalmitoyl-[acyl-carrier protein] + NADP+ <=> 3-Oxohexadecanoyl-[acp] + NADPH + H+ (R04543, EC 2.3.1.85). Catalysed by fatty acid synthase, animal type: 123295028, 123295035, 123296795, FASN1, 123301223, FASN3, 123301836, 123301837, 123301838.
(27) (3R)-3-Hydroxypalmitoyl-[acyl-carrier protein] => trans-Hexadec-2-enoyl-[acp]. (3R)-3-Hydroxypalmitoyl-[acyl-carrier protein] <=> trans-Hexadec-2-enoyl-[acp] + H2O (R04544, EC 2.3.1.85). Catalysed by fatty acid synthase, animal type: 123295028, 123295035, 123296795, FASN1, 123301223, FASN3, 123301836, 123301837, 123301838.
(28) trans-Hexadec-2-enoyl-[acp] => Hexadecanoyl-[acp]. Hexadecanoyl-[acp] + NADP+ <=> trans-Hexadec-2-enoyl-[acp] + NADPH + H+ (R04970, EC 2.3.1.85, 1.3.1.-). Catalysed by fatty acid synthase, animal type: 123295028, 123295035, 123296795, FASN1, 123301223, FASN3, 123301836, 123301837, 123301838; mitochondrial enoyl-[acyl-carrier protein] reductase / trans-2-enoyl-CoA reductase: 123300226.

beta-Oxidation (module M00087, complete in this genome)
(1) Palmitoyl-CoA => trans-Hexadec-2-enoyl-CoA. Palmitoyl-CoA + FAD <=> trans-Hexadec-2-enoyl-CoA + FADH2 (R01279, EC 1.3.3.6, 1.3.8.7, 1.3.8.9). Catalysed by acyl-CoA oxidase: 123291732, 123293914, 123295107, 123299588, 123302340; acyl-CoA dehydrogenase: Mcad (123295011); very long chain acyl-CoA dehydrogenase: Acadvl (123302345).
(2) trans-Hexadec-2-enoyl-CoA <=> (S)-3-Hydroxyhexadecanoyl-CoA. (S)-3-Hydroxyhexadecanoyl-CoA <=> trans-Hexadec-2-enoyl-CoA + H2O (R04738, EC 4.2.1.17). Catalysed by enoyl-CoA hydratase: 123294896, 123295177; enoyl-CoA hydratase / long-chain 3-hydroxyacyl-CoA dehydrogenase: Mtpalpha (123299314).
(3) (S)-3-Hydroxyhexadecanoyl-CoA <=> 3-Oxopalmitoyl-CoA. (S)-3-Hydroxyhexadecanoyl-CoA + NAD+ <=> 3-Oxopalmitoyl-CoA + NADH + H+ (R04737, EC 1.1.1.211, 1.1.1.35). Catalysed by 3-hydroxyacyl-CoA dehydrogenase: 123299779; enoyl-CoA hydratase / long-chain 3-hydroxyacyl-CoA dehydrogenase: Mtpalpha.
(4) 3-Oxopalmitoyl-CoA <=> Tetradecanoyl-CoA + Acetyl-CoA. Tetradecanoyl-CoA + Acetyl-CoA <=> CoA + 3-Oxopalmitoyl-CoA (R03991, EC 2.3.1.16). Catalysed by acetyl-CoA acyltransferase 2: yip2 (123301502); acetyl-CoA acyltransferase: Mtpbeta (123290986).
(5) Tetradecanoyl-CoA => trans-Tetradec-2-enoyl-CoA. Tetradecanoyl-CoA + FAD <=> trans-Tetradec-2-enoyl-CoA + FADH2 (R03990, EC 1.3.3.6, 1.3.8.7, 1.3.8.9). Catalysed by acyl-CoA oxidase: 123291732, 123293914, 123295107, 123299588, 123302340; acyl-CoA dehydrogenase: Mcad; very long chain acyl-CoA dehydrogenase: Acadvl.
(6) trans-Tetradec-2-enoyl-CoA <=> (S)-3-Hydroxytetradecanoyl-CoA. (S)-3-Hydroxytetradecanoyl-CoA <=> trans-Tetradec-2-enoyl-CoA + H2O (R04740, EC 4.2.1.17). Catalysed by enoyl-CoA hydratase: 123294896, 123295177; enoyl-CoA hydratase / long-chain 3-hydroxyacyl-CoA dehydrogenase: Mtpalpha.
(7) (S)-3-Hydroxytetradecanoyl-CoA <=> 3-Oxotetradecanoyl-CoA. (S)-3-Hydroxytetradecanoyl-CoA + NAD+ <=> 3-Oxotetradecanoyl-CoA + NADH (R04739, EC 1.1.1.211, 1.1.1.35). Catalysed by 3-hydroxyacyl-CoA dehydrogenase: 123299779; enoyl-CoA hydratase / long-chain 3-hydroxyacyl-CoA dehydrogenase: Mtpalpha.
(8) 3-Oxotetradecanoyl-CoA <=> Lauroyl-CoA + Acetyl-CoA. Lauroyl-CoA + Acetyl-CoA <=> CoA + 3-Oxotetradecanoyl-CoA (R03858, EC 2.3.1.16). Catalysed by acetyl-CoA acyltransferase 2: yip2; acetyl-CoA acyltransferase: Mtpbeta.
(9) Lauroyl-CoA => 2-trans-Dodecenoyl-CoA. Lauroyl-CoA + FAD <=> 2-trans-Dodecenoyl-CoA + FADH2 (R03857, EC 1.3.3.6, 1.3.8.7). Catalysed by acyl-CoA oxidase: 123291732, 123293914, 123295107, 123299588, 123302340; acyl-CoA dehydrogenase: Mcad.
(10) 2-trans-Dodecenoyl-CoA <=> (S)-3-Hydroxydodecanoyl-CoA. (S)-3-Hydroxydodecanoyl-CoA <=> 2-trans-Dodecenoyl-CoA + H2O (R04170, EC 4.2.1.17). Catalysed by enoyl-CoA hydratase: 123294896, 123295177; enoyl-CoA hydratase / long-chain 3-hydroxyacyl-CoA dehydrogenase: Mtpalpha.
(11) (S)-3-Hydroxydodecanoyl-CoA <=> 3-Oxododecanoyl-CoA. (S)-3-Hydroxydodecanoyl-CoA + NAD+ <=> 3-Oxododecanoyl-CoA + NADH + H+ (R04741, EC 1.1.1.211, 1.1.1.35). Catalysed by 3-hydroxyacyl-CoA dehydrogenase: 123299779; enoyl-CoA hydratase / long-chain 3-hydroxyacyl-CoA dehydrogenase: Mtpalpha.
(12) 3-Oxododecanoyl-CoA <=> Decanoyl-CoA + Acetyl-CoA. Decanoyl-CoA + Acetyl-CoA <=> CoA + 3-Oxododecanoyl-CoA (R04742, EC 2.3.1.16). Catalysed by acetyl-CoA acyltransferase 2: yip2; acetyl-CoA acyltransferase: Mtpbeta.
(13) Decanoyl-CoA => trans-Dec-2-enoyl-CoA. Decanoyl-CoA + FAD <=> trans-Dec-2-enoyl-CoA + FADH2 (R04754, EC 1.3.3.6, 1.3.8.7). Catalysed by acyl-CoA oxidase: 123291732, 123293914, 123295107, 123299588, 123302340; acyl-CoA dehydrogenase: Mcad.
(14) trans-Dec-2-enoyl-CoA <=> (S)-Hydroxydecanoyl-CoA. (S)-Hydroxydecanoyl-CoA <=> trans-Dec-2-enoyl-CoA + H2O (R04744, EC 4.2.1.17). Catalysed by enoyl-CoA hydratase: 123294896, 123295177; enoyl-CoA hydratase / long-chain 3-hydroxyacyl-CoA dehydrogenase: Mtpalpha.
(15) (S)-Hydroxydecanoyl-CoA <=> 3-Oxodecanoyl-CoA. (S)-Hydroxydecanoyl-CoA + NAD+ <=> 3-Oxodecanoyl-CoA + NADH + H+ (R04743, EC 1.1.1.211, 1.1.1.35). Catalysed by 3-hydroxyacyl-CoA dehydrogenase: 123299779; enoyl-CoA hydratase / long-chain 3-hydroxyacyl-CoA dehydrogenase: Mtpalpha.
(16) 3-Oxodecanoyl-CoA <=> Octanoyl-CoA + Acetyl-CoA. Octanoyl-CoA + Acetyl-CoA <=> CoA + 3-Oxodecanoyl-CoA (R03778, EC 2.3.1.16). Catalysed by acetyl-CoA acyltransferase 2: yip2; acetyl-CoA acyltransferase: Mtpbeta.
(17) Octanoyl-CoA => trans-Oct-2-enoyl-CoA. Octanoyl-CoA + FAD <=> trans-Oct-2-enoyl-CoA + FADH2 (R03777, EC 1.3.3.6, 1.3.8.7). Catalysed by acyl-CoA oxidase: 123291732, 123293914, 123295107, 123299588, 123302340; acyl-CoA dehydrogenase: Mcad.
(18) trans-Oct-2-enoyl-CoA <=> (S)-3-Hydroxyoctanoyl-CoA. (S)-3-Hydroxyoctanoyl-CoA <=> trans-Oct-2-enoyl-CoA + H2O (R04746, EC 4.2.1.17). Catalysed by enoyl-CoA hydratase: 123294896, 123295177; enoyl-CoA hydratase / long-chain 3-hydroxyacyl-CoA dehydrogenase: Mtpalpha.
(19) (S)-3-Hydroxyoctanoyl-CoA <=> 3-Oxooctanoyl-CoA. (S)-3-Hydroxyoctanoyl-CoA + NAD+ <=> 3-Oxooctanoyl-CoA + NADH + H+ (R04745, EC 1.1.1.211, 1.1.1.35). Catalysed by 3-hydroxyacyl-CoA dehydrogenase: 123299779; enoyl-CoA hydratase / long-chain 3-hydroxyacyl-CoA dehydrogenase: Mtpalpha.
(20) 3-Oxooctanoyl-CoA <=> Hexanoyl-CoA + Acetyl-CoA. Hexanoyl-CoA + Acetyl-CoA <=> CoA + 3-Oxooctanoyl-CoA (R04747, EC 2.3.1.16). Catalysed by acetyl-CoA acyltransferase 2: yip2; acetyl-CoA acyltransferase: Mtpbeta.
(21) Hexanoyl-CoA => trans-Hex-2-enoyl-CoA. Hexanoyl-CoA + FAD <=> trans-Hex-2-enoyl-CoA + FADH2 (R04751, EC 1.3.3.6, 1.3.8.1, 1.3.8.5, 1.3.8.7). Catalysed by acyl-CoA oxidase: 123291732, 123293914, 123295107, 123299588, 123302340; butyryl-CoA dehydrogenase: 123296880, Arc42 (123299556); acyl-CoA dehydrogenase: Mcad; short-chain 2-methylacyl-CoA dehydrogenase: 123295741, 123299743, 123299932.
(22) trans-Hex-2-enoyl-CoA <=> (S)-Hydroxyhexanoyl-CoA. (S)-Hydroxyhexanoyl-CoA <=> trans-Hex-2-enoyl-CoA + H2O (R04749, EC 4.2.1.17). Catalysed by enoyl-CoA hydratase: 123294896, 123295177; enoyl-CoA hydratase / long-chain 3-hydroxyacyl-CoA dehydrogenase: Mtpalpha.
(23) (S)-Hydroxyhexanoyl-CoA <=> 3-Oxohexanoyl-CoA. (S)-Hydroxyhexanoyl-CoA + NAD+ <=> 3-Oxohexanoyl-CoA + NADH + H+ (R04748, EC 1.1.1.211, 1.1.1.35). Catalysed by 3-hydroxyacyl-CoA dehydrogenase: 123299779; enoyl-CoA hydratase / long-chain 3-hydroxyacyl-CoA dehydrogenase: Mtpalpha.
(24) 3-Oxohexanoyl-CoA <=> Butanoyl-CoA + Acetyl-CoA. Acetyl-CoA + Butanoyl-CoA <=> CoA + 3-Oxohexanoyl-CoA (R01177, EC 2.3.1.16, 2.3.1.9). Catalysed by acetyl-CoA C-acetyltransferase: Acat1 (123300266), Acat2 (123305660); acetyl-CoA acyltransferase 2: yip2; acetyl-CoA acyltransferase: Mtpbeta.
(25) Butanoyl-CoA <=> Crotonoyl-CoA. Butanoyl-CoA + FAD <=> FADH2 + Crotonoyl-CoA (R01175, EC 1.3.3.6, 1.3.8.1, 1.3.8.7). Catalysed by acyl-CoA oxidase: 123291732, 123293914, 123295107, 123299588, 123302340; butyryl-CoA dehydrogenase: 123296880, Arc42; acyl-CoA dehydrogenase: Mcad; short-chain 2-methylacyl-CoA dehydrogenase: 123295741, 123299743, 123299932.
(26) Crotonoyl-CoA <=> (S)-3-Hydroxybutanoyl-CoA. (S)-3-Hydroxybutanoyl-CoA <=> Crotonoyl-CoA + H2O (R03026, EC 4.2.1.17). Catalysed by enoyl-CoA hydratase: 123294896, 123295177; enoyl-CoA hydratase / long-chain 3-hydroxyacyl-CoA dehydrogenase: Mtpalpha.
(27) (S)-3-Hydroxybutanoyl-CoA <=> Acetoacetyl-CoA. (S)-3-Hydroxybutanoyl-CoA + NAD+ <=> Acetoacetyl-CoA + NADH + H+ (R01975, EC 1.1.1.35). Catalysed by 3-hydroxyacyl-CoA dehydrogenase: 123299779.
(28) Acetoacetyl-CoA <=> Acetyl-CoA. 2 Acetyl-CoA <=> CoA + Acetoacetyl-CoA (R00238, EC 2.3.1.16, 2.3.1.9). Catalysed by acetyl-CoA C-acetyltransferase: Acat1, Acat2; acetyl-CoA acyltransferase 2: yip2; acetyl-CoA acyltransferase: Mtpbeta.

Fatty acid elongation in mitochondria (module M00085, complete in this genome)
(1) Acyl-CoA + Acetyl-CoA => 3-Oxoacyl-CoA. Acyl-CoA + Acetyl-CoA <=> CoA + 3-Oxoacyl-CoA (R00391, EC 2.3.1.16). Catalysed by acetyl-CoA acyltransferase 2: yip2; acetyl-CoA acyltransferase: Mtpbeta.
(2) 3-Oxoacyl-CoA => (3S)-3-Hydroxyacyl-CoA. (3S)-3-Hydroxyacyl-CoA + NAD+ <=> 3-Oxoacyl-CoA + NADH + H+ (R01778, EC 1.1.1.211, 1.1.1.35). Catalysed by 3-hydroxyacyl-CoA dehydrogenase: 123299779; enoyl-CoA hydratase / long-chain 3-hydroxyacyl-CoA dehydrogenase: Mtpalpha.
(3) (3S)-3-Hydroxyacyl-CoA => trans-2,3-Dehydroacyl-CoA. (3S)-3-Hydroxyacyl-CoA <=> trans-2,3-Dehydroacyl-CoA + H2O (R02685, EC 4.2.1.17). Catalysed by enoyl-CoA hydratase: 123294896, 123295177; enoyl-CoA hydratase / long-chain 3-hydroxyacyl-CoA dehydrogenase: Mtpalpha.
(4) trans-2,3-Dehydroacyl-CoA => Acyl-CoA. Acyl-CoA + NADP+ <=> trans-2,3-Dehydroacyl-CoA + NADPH + H+ (R07162, EC 1.3.1.38). Catalysed by mitochondrial enoyl-[acyl-carrier protein] reductase / trans-2-enoyl-CoA reductase: 123300226.
(5) From the substrate of step 1: Butanoyl-CoA + Acetyl-CoA <=> 3-Oxohexanoyl-CoA. Reaction R01177 (Acat1, Acat2, yip2, Mtpbeta), as in step 24 of module M00087.
(6) 3-Oxohexanoyl-CoA <=> (S)-Hydroxyhexanoyl-CoA. Reaction R04748 (123299779, Mtpalpha), as in step 23 of module M00087.
(7) (S)-Hydroxyhexanoyl-CoA <=> trans-Hex-2-enoyl-CoA. Reaction R04749 (123294896, 123295177, Mtpalpha), as in step 22 of module M00087.
(8) trans-Hex-2-enoyl-CoA => Hexanoyl-CoA. trans-Hex-2-enoyl-CoA + NADPH + H+ <=> Hexanoyl-CoA + NADP+ (R06985, EC 1.3.1.38). Catalysed by mitochondrial enoyl-[acyl-carrier protein] reductase / trans-2-enoyl-CoA reductase: 123300226.
(9) Hexanoyl-CoA + Acetyl-CoA <=> 3-Oxooctanoyl-CoA. Reaction R04747 (yip2, Mtpbeta), as in step 20 of module M00087.
(10) 3-Oxooctanoyl-CoA <=> (S)-3-Hydroxyoctanoyl-CoA. Reaction R04745 (123299779, Mtpalpha), as in step 19 of module M00087.
(11) (S)-3-Hydroxyoctanoyl-CoA <=> trans-Oct-2-enoyl-CoA. Reaction R04746 (123294896, 123295177, Mtpalpha), as in step 18 of module M00087.
(12) trans-Oct-2-enoyl-CoA => Octanoyl-CoA. Octanoyl-CoA + NADP+ <=> trans-Oct-2-enoyl-CoA + NADPH + H+ (R03776, EC 1.3.1.38). Catalysed by mitochondrial enoyl-[acyl-carrier protein] reductase / trans-2-enoyl-CoA reductase: 123300226.
(13) Octanoyl-CoA + Acetyl-CoA <=> 3-Oxodecanoyl-CoA. Reaction R03778 (yip2, Mtpbeta), as in step 16 of module M00087.
(14) 3-Oxodecanoyl-CoA <=> (S)-Hydroxydecanoyl-CoA. Reaction R04743 (123299779, Mtpalpha), as in step 15 of module M00087.
(15) (S)-Hydroxydecanoyl-CoA <=> trans-Dec-2-enoyl-CoA. Reaction R04744 (123294896, 123295177, Mtpalpha), as in step 14 of module M00087.
(16) trans-Dec-2-enoyl-CoA => Decanoyl-CoA. Decanoyl-CoA + NADP+ <=> trans-Dec-2-enoyl-CoA + NADPH + H+ (R04753, EC 1.3.1.38). Catalysed by mitochondrial enoyl-[acyl-carrier protein] reductase / trans-2-enoyl-CoA reductase: 123300226.
(17) Decanoyl-CoA + Acetyl-CoA <=> 3-Oxododecanoyl-CoA. Reaction R04742 (yip2, Mtpbeta), as in step 12 of module M00087.
(18) 3-Oxododecanoyl-CoA <=> (S)-3-Hydroxydodecanoyl-CoA. Reaction R04741 (123299779, Mtpalpha), as in step 11 of module M00087.
(19) (S)-3-Hydroxydodecanoyl-CoA <=> 2-trans-Dodecenoyl-CoA. Reaction R04170 (123294896, 123295177, Mtpalpha), as in step 10 of module M00087.
(20) 2-trans-Dodecenoyl-CoA => Lauroyl-CoA. Lauroyl-CoA + NADP+ <=> 2-trans-Dodecenoyl-CoA + NADPH + H+ (R03856, EC 1.3.1.38). Catalysed by mitochondrial enoyl-[acyl-carrier protein] reductase / trans-2-enoyl-CoA reductase: 123300226.
(21) Lauroyl-CoA + Acetyl-CoA <=> 3-Oxotetradecanoyl-CoA. Reaction R03858 (yip2, Mtpbeta), as in step 8 of module M00087.
(22) 3-Oxotetradecanoyl-CoA <=> (S)-3-Hydroxytetradecanoyl-CoA. Reaction R04739 (123299779, Mtpalpha), as in step 7 of module M00087.
(23) (S)-3-Hydroxytetradecanoyl-CoA <=> trans-Tetradec-2-enoyl-CoA. Reaction R04740 (123294896, 123295177, Mtpalpha), as in step 6 of module M00087.
(24) trans-Tetradec-2-enoyl-CoA => Tetradecanoyl-CoA. Tetradecanoyl-CoA + NADP+ <=> trans-Tetradec-2-enoyl-CoA + NADPH + H+ (R03989, EC 1.3.1.38). Catalysed by mitochondrial enoyl-[acyl-carrier protein] reductase / trans-2-enoyl-CoA reductase: 123300226.
(25) Tetradecanoyl-CoA + Acetyl-CoA <=> 3-Oxopalmitoyl-CoA. Reaction R03991 (yip2, Mtpbeta), as in step 4 of module M00087.
(26) 3-Oxopalmitoyl-CoA <=> (S)-3-Hydroxyhexadecanoyl-CoA. Reaction R04737 (123299779, Mtpalpha), as in step 3 of module M00087.
(27) (S)-3-Hydroxyhexadecanoyl-CoA <=> trans-Hexadec-2-enoyl-CoA. Reaction R04738 (123294896, 123295177, Mtpalpha), as in step 2 of module M00087.
(28) trans-Hexadec-2-enoyl-CoA => Palmitoyl-CoA. Palmitoyl-CoA + NADP+ <=> trans-Hexadec-2-enoyl-CoA + NADPH + H+ (R01278, EC 1.3.1.38). Catalysed by mitochondrial enoyl-[acyl-carrier protein] reductase / trans-2-enoyl-CoA reductase: 123300226.

beta-Oxidation, peroxisome, VLCFA (module M00861, complete in this genome)
(1) (6Z,9Z,12Z,15Z,18Z,21Z)-Tetracosahexaenoyl-CoA => (2E,6Z,9Z,12Z,15Z,18Z,21Z)-Tetracosaheptaenoyl-CoA. (6Z,9Z,12Z,15Z,18Z,21Z)-Tetracosahexaenoyl-CoA + Oxygen <=> (2E,6Z,9Z,12Z,15Z,18Z,21Z)-Tetracosaheptaenoyl-CoA + Hydrogen peroxide (R07934, EC 1.3.3.6). Catalysed by acyl-CoA oxidase: 123291732, 123293914, 123295107, 123299588, 123302340.
(2) (2E,6Z,9Z,12Z,15Z,18Z,21Z)-Tetracosaheptaenoyl-CoA => (3R,6Z,9Z,12Z,15Z,18Z,21Z)-3-Hydroxytetracosahexaenoyl-CoA. (3R,6Z,9Z,12Z,15Z,18Z,21Z)-3-Hydroxytetracosahexaenoyl-CoA <=> (2E,6Z,9Z,12Z,15Z,18Z,21Z)-Tetracosaheptaenoyl-CoA + H2O (R07935, EC 4.2.1.119). Catalysed by (3R)-3-hydroxyacyl-CoA dehydrogenase / 3a,7a,12a-trihydroxy-5b-cholest-24-enoyl-CoA hydratase / enoyl-CoA hydratase 2: 123300189.
(3) (3R,6Z,9Z,12Z,15Z,18Z,21Z)-3-Hydroxytetracosahexaenoyl-CoA => (6Z,9Z,12Z,15Z,18Z,21Z)-3-Oxotetracosahexaenoyl-CoA. (3R,6Z,9Z,12Z,15Z,18Z,21Z)-3-Hydroxytetracosahexaenoyl-CoA + NAD+ <=> (6Z,9Z,12Z,15Z,18Z,21Z)-3-Oxotetracosahexaenoyl-CoA + NADH + H+ (R07936, EC 1.1.1.-). Catalysed by (3R)-3-hydroxyacyl-CoA dehydrogenase / 3a,7a,12a-trihydroxy-5b-cholest-24-enoyl-CoA hydratase / enoyl-CoA hydratase 2: 123300189.
(4) (6Z,9Z,12Z,15Z,18Z,21Z)-3-Oxotetracosahexaenoyl-CoA => (4Z,7Z,10Z,13Z,16Z,19Z)-Docosahexaenoyl-CoA. (4Z,7Z,10Z,13Z,16Z,19Z)-Docosahexaenoyl-CoA + Acetyl-CoA <=> CoA + (6Z,9Z,12Z,15Z,18Z,21Z)-3-Oxotetracosahexaenoyl-CoA (R07937, EC 2.3.1.176). Catalysed by sterol carrier protein 2: ScpX (123300145).
(5) New starting compound: (6Z,9Z,12Z,15Z,18Z)-Tetracosapentaenoyl-CoA => (2E,6Z,9Z,12Z,15Z,18Z)-Tetracosahexaenoyl-CoA. (6Z,9Z,12Z,15Z,18Z)-Tetracosapentaenoyl-CoA + Oxygen <=> (2E,6Z,9Z,12Z,15Z,18Z)-Tetracosahexaenoyl-CoA + Hydrogen peroxide (R07950, EC 1.3.3.6). Catalysed by acyl-CoA oxidase: 123291732, 123293914, 123295107, 123299588, 123302340.
(6) (2E,6Z,9Z,12Z,15Z,18Z)-Tetracosahexaenoyl-CoA => (3R,6Z,9Z,12Z,15Z,18Z)-3-Hydroxytetracosapentaenoyl-CoA. (3R,6Z,9Z,12Z,15Z,18Z)-3-Hydroxytetracosapentaenoyl-CoA <=> (2E,6Z,9Z,12Z,15Z,18Z)-Tetracosahexaenoyl-CoA + H2O (R07951, EC 4.2.1.119). Catalysed by (3R)-3-hydroxyacyl-CoA dehydrogenase / 3a,7a,12a-trihydroxy-5b-cholest-24-enoyl-CoA hydratase / enoyl-CoA hydratase 2: 123300189.
(7) (3R,6Z,9Z,12Z,15Z,18Z)-3-Hydroxytetracosapentaenoyl-CoA => (6Z,9Z,12Z,15Z,18Z)-3-Oxotetracosapentaenoyl-CoA. (3R,6Z,9Z,12Z,15Z,18Z)-3-Hydroxytetracosapentaenoyl-CoA + NAD+ <=> (6Z,9Z,12Z,15Z,18Z)-3-Oxotetracosapentaenoyl-CoA + NADH + H+ (R07952, EC 1.1.1.-). Catalysed by (3R)-3-hydroxyacyl-CoA dehydrogenase / 3a,7a,12a-trihydroxy-5b-cholest-24-enoyl-CoA hydratase / enoyl-CoA hydratase 2: 123300189.
(8) (6Z,9Z,12Z,15Z,18Z)-3-Oxotetracosapentaenoyl-CoA => (4Z,7Z,10Z,13Z,16Z)-Docosapentaenoyl-CoA. (4Z,7Z,10Z,13Z,16Z)-Docosapentaenoyl-CoA + Acetyl-CoA <=> CoA + (6Z,9Z,12Z,15Z,18Z)-3-Oxotetracosapentaenoyl-CoA (R07953, EC 2.3.1.176). Catalysed by sterol carrier protein 2: ScpX.

Fatty acid biosynthesis, initiation (module M00082, complete in this genome)
(1) Acetyl-CoA => Malonyl-CoA. ATP + Acetyl-CoA + HCO3- <=> ADP + Orthophosphate + Malonyl-CoA (R00742, EC 6.4.1.2). Catalysed by acetyl-CoA carboxylase / biotin carboxylase 1: ACC (123300040).
(2) Malonyl-CoA => Malonyl-[acyl-carrier protein]. Malonyl-CoA + Acyl-carrier protein <=> CoA + Malonyl-[acyl-carrier protein] (R01626, EC 2.3.1.39, 2.3.1.85). Catalysed by [acyl-carrier-protein] S-malonyltransferase: beg (123295195); fatty acid synthase, animal type: 123295028, 123295035, 123296795, FASN1, 123301223, FASN3, 123301836, 123301837, 123301838.
(3) From the substrate of step 1: Acetyl-CoA => Acetyl-[acyl-carrier protein]. Acetyl-CoA + Acyl-carrier protein <=> CoA + Acetyl-[acyl-carrier protein] (R01624, EC 2.3.1.85). Catalysed by fatty acid synthase, animal type: 123295028, 123295035, 123296795, FASN1, 123301223, FASN3, 123301836, 123301837, 123301838.
(4) Acetyl-[acyl-carrier protein] + Malonyl-[acyl-carrier protein] => Acetoacetyl-[acp]. Reaction R04355 (123295028, 123295035, 123296795, FASN1, 123301223, FASN3, 123301836, 123301837, 123301838, 123296895), as in step 1 of module M00083.

Further reactions
* Hexadecanoic acid => Palmitoyl-CoA. ATP + Hexadecanoic acid + CoA <=> AMP + Palmitoyl-CoA + Diphosphate (R01280, EC 6.2.1.3). Catalysed by long-chain-fatty-acid---CoA ligase: 123300961, Acsl (123303016); long-chain-fatty-acid---CoA ligase: 123302498.
* Hexadecanoyl-[acp] => Hexadecanoic acid. Hexadecanoyl-[acp] + H2O <=> Acyl-carrier protein + Hexadecanoic acid (R01706, EC 2.3.1.85). Catalysed by fatty acid synthase, animal type: 123295028, 123295035, 123296795, FASN1, 123301223, FASN3, 123301836, 123301837, 123301838.
* Hexadecanoyl-[acp] => 3-Oxostearoyl-[acp]. Hexadecanoyl-[acp] + Malonyl-[acyl-carrier protein] <=> 3-Oxostearoyl-[acp] + Acyl-carrier protein + CO2 (R07762, EC 2.3.1.179, 2.3.1.199). Catalysed by 3-oxoacyl-[acyl-carrier-protein] synthase II: 123296895; elongation of very long chain fatty acids protein 6: Baldspot (123305004).
* Palmitoyl-CoA => Hexadecanoic acid. Palmitoyl-CoA + H2O <=> CoA + Hexadecanoic acid (R01274, EC 3.1.2.22). Catalysed by palmitoyl-protein thioesterase: Ppt1 (123297415), Ppt2 (123305145).
* Palmitoyl-CoA => 3-Oxostearoyl-CoA. Malonyl-CoA + Palmitoyl-CoA <=> 3-Oxostearoyl-CoA + CoA + CO2 (R07758, EC 2.3.1.199). Catalysed by elongation of very long chain fatty acids protein 6: Baldspot.
* 3-Oxostearoyl-CoA => 3-Hydroxyoctadecanoyl-CoA. 3-Oxostearoyl-CoA + NADPH + H+ <=> 3-Hydroxyoctadecanoyl-CoA + NADP+ (R07759, EC 1.1.1.330). Catalysed by 17beta-estradiol 17-dehydrogenase / very-long-chain 3-oxoacyl-CoA reductase: 123291914.
* 3-Hydroxyoctadecanoyl-CoA => (2E)-Octadecenoyl-CoA. 3-Hydroxyoctadecanoyl-CoA <=> (2E)-Octadecenoyl-CoA + H2O (R07760, EC 4.2.1.134). Catalysed by very-long-chain (3R)-3-hydroxyacyl-CoA dehydratase: Hacd1 (123290514), Hacd2 (123301830).
* (2E)-Octadecenoyl-CoA => Stearoyl-CoA. (2E)-Octadecenoyl-CoA + NADPH + H+ <=> Stearoyl-CoA + NADP+ (R07761, EC 1.3.1.93). Catalysed by very-long-chain enoyl-CoA reductase: Sc2 (123302100).
* Links Stearoyl-CoA and Oleoyl-CoA. Stearoyl-CoA + 2 Ferrocytochrome b5 + Oxygen + 2 H+ <=> Oleoyl-CoA + 2 Ferricytochrome b5 + 2 H2O (R02222, EC 1.14.19.1). Catalysed by stearoyl-CoA desaturase (Delta-9 desaturase): 123290539, 123290684, 123291064, 123292265, 123293850, 123296835, 123298724, 123298889, 123299139, 123299154, 123301436, 123304907, 123305202, 123305824, 123306007, 123306088, 123306168.
* L-Palmitoylcarnitine => Palmitoyl-CoA. Palmitoyl-CoA + L-Carnitine <=> CoA + L-Palmitoylcarnitine (R01923, EC 2.3.1.21). Catalysed by carnitine O-palmitoyltransferase 1, liver isoform: whd (123296817); carnitine O-palmitoyltransferase 2: CPT2 (123302622).
* Malonate => Malonyl-CoA. ATP + Malonate + CoA <=> AMP + Diphosphate + Malonyl-CoA (R12300, EC 6.2.1.76, 6.2.1.-). Catalysed by malonyl-CoA/methylmalonyl-CoA synthetase: Acsf3 (123292841).

Other genes on the map
* 123292128: elongation of very long chain fatty acids protein 4-like [K10249; EC 2.3.1.199]
* 123299339: elongation of very long chain fatty acids protein 4-like isoform X1 [K10249; EC 2.3.1.199]
* 123290631: elongation of very long chain fatty acids protein 7 [K10250; EC 2.3.1.199]
* 123290655: elongation of very long chain fatty acids protein AAEL008004-like [K10250; EC 2.3.1.199]
* 123304522: elongation of very long chain fatty acids protein 7 [K10250; EC 2.3.1.199]
* 123305622: elongation of very long chain fatty acids protein 7 [K10250; EC 2.3.1.199]
* 123295333: estradiol 17-beta-dehydrogenase 8 [K13370; EC 1.1.1.62, 1.1.1.239]

Modules complete in this genome
* beta-Oxidation, acyl-CoA synthesis (M00086)
* Fatty acid elongation in endoplasmic reticulum (M00415)
* Fatty acid biosynthesis, initiation (M00082)
* Fatty acid biosynthesis, elongation (M00083)
* Fatty acid elongation in mitochondria (M00085)
* beta-Oxidation (M00087)
* beta-Oxidation, peroxisome, VLCFA (M00861)
